One subsystem of Path2Models BMID000000141942, a genome-scale metabolic model of Xanthomonas campestris pv. campestris (strain 8004): 3 reactions and 5 genes.
The model assigns no subsystems; reactions are grouped by the KEGG pathway of their KEGG reaction, so a group may be only a fragment of its pathway. Arrows are two-way because the pipeline did not curate directions.

- H(+) + beta-D-glucose 6-phosphate(2-) + ADP <=> ATP + D-glucopyranose in the intracellular. ATP:D-glucose 6-phosphotransferase (EC 2.7.1.1, 2.7.1.2), encoded by XC_1166 or XC_1223 or XC_1976.
- 2 H(+) + flavin mononucleotide + NADPH <=> FMNH2 + NADP(+) in the intracellular. FMNH2:NADP+ oxidoreductase (EC 1.5.1.-, 1.5.1.29, 1.5.1.38, 1.5.1.39), encoded by XC_0328 or MetaCyc_GCQG_324_MONOMER.
- 2 H(+) + NADH(2-) + flavin mononucleotide <=> FMNH2 + NAD(+) in the intracellular. FMNH2:NAD+ oxidoreductase (EC 1.5.1.-, 1.5.1.29, 1.5.1.39, 1.5.1.41, 1.5.1.42), encoded by XC_0328.

Subsystem: Butirosin and neomycin biosynthesis